Pathway: Glyoxylate and dicarboxylate metabolism - Neisseria meningitidis FAM18 (serogroup C)
KEGG pathway nmc00630
Organism: Neisseria meningitidis FAM18 (serogroup C) (Prokaryotes > Bacteria > Betaproteobacteria > Neisseria)
The steps and any description are KEGG's general ones. This genome's genes are matched to them by orthology.
Class: Metabolism > Carbohydrate metabolism

[Reactions]
2-Phosphoglycolate => Glycolate. 2-Phosphoglycolate + H2O <=> Glycolate + Orthophosphate (R01334, EC 3.1.3.18). Catalysed by phosphoglycolate phosphatase: NMC0386, NMC1414.
Hydrogen peroxide => Oxygen. 2 Hydrogen peroxide <=> Oxygen + 2 H2O (R00009, EC 1.11.1.6). Catalysed by catalase: katA (NMC0211).
Glycine => L-Serine. 5,10-Methylenetetrahydrofolate + Glycine + H2O <=> Tetrahydrofolate + L-Serine (R00945, EC 2.1.2.1). Catalysed by glycine hydroxymethyltransferase: glyA (NMC1017).
Hydroxypyruvate => D-Glycerate. D-Glycerate + NAD+ <=> Hydroxypyruvate + NADH + H+ (R01388, EC 1.1.1.29). Catalysed by glycerate dehydrogenase: NMC0006.
Glycine => Ammonia. Glycine + Tetrahydrofolate + NAD+ <=> 5,10-Methylenetetrahydrofolate + Ammonia + CO2 + NADH + H+ (R01221, EC 1.4.1.27). Catalysed by glycine cleavage system P protein (glycine dehydrogenase): gcvP (NMC1594); dihydrolipoyl dehydrogenase: lpdA2 (NMC0924), lpdA3 (NMC0933), lpdA (NMC1280); glycine cleavage system T protein (aminomethyltransferase): gcvT (NMC0516); glycine cleavage system H protein: gcvH (NMC0517).
Acetyl-CoA + Oxaloacetate <=> Citrate. Citrate + CoA <=> Acetyl-CoA + H2O + Oxaloacetate (R00351, EC 2.3.3.1, 2.3.3.5). Catalysed by citrate synthase: gltA (NMC0930); 2-methylcitrate synthase: prpC (NMC1732).
Citrate <=> cis-Aconitate. Citrate <=> cis-Aconitate + H2O (R01325, EC 4.2.1.3). Catalysed by aconitate hydratase: acnA (NMC1729); aconitate hydratase 2 / 2-methylisocitrate dehydratase: acnB (NMC1492).
cis-Aconitate <=> Isocitrate. Isocitrate <=> cis-Aconitate + H2O (R01900, EC 4.2.1.3). Catalysed by aconitate hydratase: acnA; aconitate hydratase 2 / 2-methylisocitrate dehydratase: acnB.
Glycolaldehyde <=> Glycolate. Glycolaldehyde + NAD+ + H2O <=> Glycolate + NADH + H+ (R01333, EC 1.2.1.21). Catalysed by lactaldehyde dehydrogenase / glycolaldehyde dehydrogenase: aldA (NMC1942).
Glycolate <=> Glyoxylate. Glycolate + NAD+ <=> Glyoxylate + NADH + H+ (R00717, EC 1.1.1.29). Catalysed by glycerate dehydrogenase: NMC0006.
L-Glutamate => L-Glutamine. ATP + L-Glutamate + Ammonia <=> ADP + Orthophosphate + L-Glutamine (R00253, EC 6.3.1.2). Catalysed by glutamine synthetase: glnA (NMC1809).
D-Glycerate => 2-Phospho-D-glycerate. D-Glycerate + ATP <=> 2-Phospho-D-glycerate + ADP (R08572, EC 2.7.1.165). Catalysed by glycerate 2-kinase: NMC1199.
4-Hydroxy-2-oxoglutarate <=> Pyruvate + Glyoxylate (R00470, EC 4.1.3.42). Catalysed by 2-dehydro-3-deoxyphosphogluconate aldolase / (4S)-4-hydroxy-2-oxoglutarate aldolase: eda (NMC1333).

[Compounds on the reference map, across all species]
Oxygen; CO2; Ammonia; Pyruvate; Acetyl-CoA; L-Glutamate; 2-Oxoglutarate; Hydrogen peroxide; Oxaloacetate; Glycine; Succinate; Glyoxylate; Formate; L-Glutamine; L-Serine; Succinyl-CoA; Propanoyl-CoA; Butanoyl-CoA; (S)-Malate; Citrate; Glycolate; Hydroxypyruvate; 3-Phospho-D-glycerate; Oxalate; D-Glycerate; Glycolaldehyde; Isocitrate; Oxalyl-CoA; Acetoacetyl-CoA; cis-Aconitate; meso-Tartaric acid; (S)-Methylmalonyl-CoA; Formyl-CoA; Crotonoyl-CoA; Pentanoyl-CoA; (R,R)-Tartaric acid; Dihydroxyfumarate; 2-Phosphoglycolate; 4-Hydroxy-2-oxoglutarate; 2-Hydroxy-3-oxopropanoate; D-Ribulose 1,5-bisphosphate; (R)-Methylmalonyl-CoA; Ethylene glycol; 3-Ethylmalate; 3-Oxalomalate; 3-Propylmalate; Formyl phosphate; 2-Hydroxy-3-oxoadipate; 2-Hydroxy-3-oxosuccinate; trans-2,3-Epoxysuccinate; (R)-3-Hydroxybutanoyl-CoA; L-Malyl-CoA; L-erythro-3-Methylmalyl-CoA; 2-Methylfumaryl-CoA; N-Formylderivatives; (2S)-Ethylmalonyl-CoA; (2S)-Methylsuccinyl-CoA; (2R)-Ethylmalonyl-CoA

[Modules complete in this genome]
Glycine cleavage system (M00621)
